AGORA2 Enterococcus faecalis SF19: Glyoxylate and dicarboxylate metabolism
Organism: Enterococcus faecalis SF19
3 reactions and 2 genes.

1. Phosphoglycolate Phosphatase, EC 3.1.3.18
   2-phosphonatoglycolate(3-) + Water => glycolate + hydrogenphosphate  (cytosol)
   Genes: UCW_RS15765
   MetaNetX MNXR4193

2. tartronate semialdehyde reductase irreversible
   2-Hydroxy-3-oxopropanoate + proton + Nicotinamide adenine dinucleotide - reduced => D-glycerate + Nicotinamide adenine dinucleotide  (cytosol)
   Genes: UCW_RS15525

3. tartronate semialdehyde reductase, NADP, EC 1.1.1.60
   2-Hydroxy-3-oxopropanoate + proton + Nicotinamide adenine dinucleotide phosphate - reduced <=> D-glycerate + Nicotinamide adenine dinucleotide phosphate  (cytosol)
   Genes: UCW_RS15525
   MetaNetX MNXR6034